One subsystem of Gut microbiome atlas model msp_0074, a genome-scale metabolic model of Roseburia sp. CAG:100 / Lachnospiraceae bacterium CIM:MAG 54 (metagenomic species pangenome msp_0074): 3 reactions.
The model file names no subsystems; reactions are grouped by the subsystem or pathway that their identifiers have in BiGG, VMH, KEGG or MetaCyc, so a group may be only a fragment of its pathway.

1. octanoyl-[acp]:protein N6-octanoyltransferase, EC 2.3.1.181
   Octanoyl-ACP + Apoprotein => H+ + ACP + Protein N6-(octanoyl)lysine  (cytosol)

2. ATP:lipoate adenylyltransferase, EC 2.7.7.63
   ATP + H+ + Lipoate <=> PPi + Lipoyl-AMP  (cytosol)

3. rxn07585, EC 2.7.7.63
   Lipoyl-AMP + Apoprotein => AMP + H+ + Protein N6-(lipoyl)lysine  (cytosol)

Subsystem: Lipoic acid metabolism